Ascorbate and aldarate metabolism in Escherichia coli 4 0522
Subsystem of AGORA2 Escherichia coli 4 0522, a genome-scale metabolic model of Escherichia coli 4 0522, version 2.01. It holds 8 reactions and 9 genes.

reaction | equation | compartment | EC | gene rule | PMID
2-Dehydro-3-deoxy-L-arabinonate hydro-lyase | 2-Dehydro-3-deoxy-L-pentonate → 2,5-Dioxopentanoate + H2O | cytosol | 4.2.1.43 | EC40522_RS19935 or WP_001044796.1 | -
L-ascorbate 6-phosphate lactonase | L-ascorbate-6-phosphate + H2O → 3-keto-L-gulonate-6-phosphate + H+ | cytosol | 3.1.1.- | EC40522_RS24550 | -
galactarate dehydratase | D-Galactarate → 5-Dehydro-4-deoxy-D-glucarate + H2O | cytosol | 4.2.1.42 | EC40522_RS09180 | -
5-dehydro-4-deoxyglucarate aldolase | 5-Dehydro-4-deoxy-D-glucarate → 2-Hydroxy-3-oxopropanoate + Pyruvate | cytosol | 4.1.2.20 | EC40522_RS09170 | -
2-dehydro-3-deoxyglucarate aldolase (EC 4.1.2.20) | 2-Hydroxy-3-oxopropanoate + Pyruvate ⇌ 2-Dehydro-3-deoxy-D-glucarate | cytosol | 4.1.2.20 | EC40522_RS09170 | -
glucarate dehydratase | D-glucarate(2-) → 5-Dehydro-4-deoxy-D-glucarate + H2O | cytosol | 4.2.1.40 | WP_000211773.1 or WP_000098237.1 or EC40522_RS05890 | -
D-glucarate hydro-lyase | D-glucarate(2-) → 2-Dehydro-3-deoxy-D-glucarate + H2O | cytosol | 4.2.1.40 | WP_000211773.1 or WP_000098237.1 or EC40522_RS05890 | -
L-Gulono-1,4-lactone lactonohydrolase | L-gulono-1,4-lactone + H2O ⇌ L-gulonate + H+ | cytosol | - | WP_000635557.1 | -

Genes: EC40522_RS19935, WP_001044796.1, EC40522_RS09170, EC40522_RS24550, EC40522_RS09180, WP_000211773.1, WP_000098237.1, EC40522_RS05890, WP_000635557.1